Path2Models BMID000000140372: Limonene and pinene degradation
Organism: Cryptococcus neoformans var. neoformans serotype D (strain JEC21 / ATCC MYA-565)
1 reaction and 6 genes.
The model assigns no subsystems; reactions are grouped by the KEGG pathway of their KEGG reaction, so a group may be only a fragment of its pathway. Arrows are two-way because the pipeline did not curate directions.

1. Aldehyde:NAD+ oxidoreductase, EC 1.2.1.3
   H2O + perillyl aldehyde + NAD(+) <-> 2 H(+) + NADH(2-) + perillate  (intracellular)
   Genes: CNA07130 or CND02060 or CNF03900 or CNL05070 or CNM00220 or CNM00290

Genes: CNA07130, CND02060, CNF03900, CNL05070, CNM00220, CNM00290